Tryptophan metabolism in Staphylococcus aureus subsp. aureus NCTC 8325
Subsystem of 93061.132 (emmamglass/PATHGENN), a genome-scale metabolic model of Staphylococcus aureus subsp. aureus NCTC 8325. It holds 11 reactions and 14 genes.
The model file names no subsystems; reactions are grouped by the subsystem or pathway that their identifiers have in BiGG, VMH, KEGG or MetaCyc, so a group may be only a fragment of its pathway.
The model names genes by KEGG entries, such as sas:SAS1356. These are probably homologs, not this organism's own genes.

- 2-Oxoadipate + NAD + CoA ⇌ Glutaryl-CoA + NADH + CO2 in the cytosol. 2-Oxoadipate Dehydrogenase Complex (EC 1.2.4.2, 1.8.1.4, 2.3.1.61), encoded by sas:SAS1356.
- N-Formylkynurenine + H2O ⇌ Formate + L-Kynurenine + H+ in the cytosol. Arylformamidase (EC 3.5.1.9), encoded by smu:SMU_1172c or sply:Q5A_016075.
- 5-Hydroxy-N-formylkynurenine + H2O ⇌ 5-Hydroxykynurenine + Formate + H+ in the cytosol. Aryl-formylamine amidohydrolase (EC 3.5.1.9), encoded by smu:SMU_1172c or sply:Q5A_016075.
- Formylanthranilate + H2O ⇌ Anthranilate + Formate + H+ in the cytosol. N-Formylanthranilate amidohydrolase (EC 3.5.1.9), encoded by smu:SMU_1172c or sply:Q5A_016075.
- o-Aminomuconate + H2O → NH3 + 4-Oxalocrotonate in the cytosol. 2-Aminomuconate Aminohydrolase (EC 3.5.99.5), encoded by mmai:sS8_3505.
- 2 3-Hydroxyanthranilate + 4 O2 → 2 O2- + Cinnavalininate + 2 H2O2 + 2 H+ in the cytosol. Hydorogen-peroxide:hydrogen-peroxide oxidoreductase (EC 1.11.1.21, 1.11.1.6), encoded by sau:SA1170 or rsa:RSal33209_0845.
- Indole-3-acetamide + H2O → Indoleacetate + NH3 in the cytosol. Indole Acetamide Hydrolase (EC 3.5.1.4), encoded by sam:MW2588 or lagg:B0E33_10030 or vei:Veis_0353.
- Indoleacetaldehyde + H2O + NAD ⇌ NADH + 2 H+ + Indoleacetate in the cytosol. Indole-3-acetaldehyde:NAD+ oxidoreductase (EC 1.2.1.3), encoded by sau:SA1924 or sac:SACOL0154 or sam:MW1861.
- 5-Hydroxyindoleacetaldehyde + H2O + NAD ⇌ 5-Hydroxyindoleacetate + NADH + 2 H+ in the cytosol. 5-Hydroxyindoleacetaldehyde:NAD+ oxidoreductase (EC 1.2.1.3), encoded by sau:SA1924 or sac:SACOL0154 or sam:MW1861.
- Indolepyruvate + H+ ⇌ CO2 + Indoleacetaldehyde in the cytosol. Indolepyruvate Decarboxylase (EC 4.1.1.43, 4.1.1.74), encoded by schr:DWB92_02035.
- Serotonin + Acetyl-CoA → N-Acetylserotonin + CoA + H+ in the cytosol. Acetyl-CoA:aralkylamine N-acetyltransferase (EC 2.3.1.87), encoded by dto:TOL2_C19160.

Genes: sas:SAS1356, smu:SMU_1172c, sply:Q5A_016075, mmai:sS8_3505, sau:SA1170, rsa:RSal33209_0845, sam:MW2588, lagg:B0E33_10030, vei:Veis_0353, sau:SA1924, sac:SACOL0154, sam:MW1861, schr:DWB92_02035, dto:TOL2_C19160